Organism: Homo sapiens
Category: Metabolite Pathway / Metabolic

Summary:
A triglyceride (TG, triacylglycerol, TAG, or triacylglyceride) is an ester derived from glycerol and three fatty acids. Triglycerides are the main constituents of body fat in humans and other animals, as well as vegetable fat. They are also present in the blood to enable the bidirectional transference of adipose fat and blood glucose from the liver, and are a major component of human skin oils. (Wikipedia) De novo biosynthesis of triglycerides is also known as the phosphatidic acid pathway, and it is mainly associated with the liver and adipose tissue. All membrane-localized enzymes are coloured dark green in the image. First, dihydroxyacetone phosphate (or glycerone phosphate) from glycolysis is used by the cytosolic enzyme glycerol-3-phosphate dehydrogenase [NAD(+)] to synthesize sn-glycerol 3-phosphate. Second, the mitochondrial outer membrane enzyme glycerol-3-phosphate acyltransferase esterifies an acyl-group to the sn-1 position of sn-glycerol 3-phosphate to form 1-acyl-sn-glycerol 3-phosphate (lysophosphatidic acid or LPA). The next three steps are localized to the endoplasmic reticulum membrane. The enzyme 1-acyl-sn-glycerol-3-phosphate acyltransferase converts LPA into phosphatidic acid (1,2-diacyl-sn-glycerol 3-phosphate) by esterifying an acyl-group to the sn-2 position of the glycerol backbone. Next, magnesium-dependent phosphatidate phosphatase catalyzes the conversion of phosphatidic acid into diacylglycerol. Last, the enzyme diacylglycerol O-acyltransferase synthesizes triacylglycerol from diacylglycerol and a fatty acyl-CoA.

Reactions and transport:
1. NADH + Dihydroxyacetone phosphate + Hydrogen Ion => NAD + Glycerol 3-phosphate; catalyst: Glycerol-3-phosphate dehydrogenase [NAD(+)], cytoplasmic (GPD1)
2. Isoheneicosanoyl-CoA + Glycerol 3-phosphate => Coenzyme A + LPA(i-21:0/0:0); catalyst: Glycerol-3-phosphate acyltransferase 1, mitochondrial (GPAM)
3. Isotetracosanoyl-CoA + LPA(i-21:0/0:0) => Coenzyme A + PA(i-21:0/i-24:0); catalyst: 1-acyl-sn-glycerol-3-phosphate acyltransferase alpha (AGPAT1)
4. Water + PA(i-21:0/i-24:0) => DG(i-21:0/i-24:0/0:0) + Phosphate; catalyst: Phosphatidate phosphatase LPIN1 (LPIN1)
5. DG(i-21:0/i-24:0/0:0) + Isododecanoyl-CoA => Coenzyme A + TG(i-21:0/i-24:0/i-12:0); catalyst: Diacylglycerol O-acyltransferase 1 (DGAT1)

Linked pathways:
Glycolysis via Dihydroxyacetone phosphate

Proteins:
Glycerol-3-phosphate acyltransferase 1, mitochondrial (GPAM, Q9HCL2); Glycerol-3-phosphate dehydrogenase [NAD(+)], cytoplasmic (GPD1, P21695); 1-acyl-sn-glycerol-3-phosphate acyltransferase alpha (AGPAT1, Q99943); Diacylglycerol O-acyltransferase 1 (DGAT1, O75907); Phosphatidate phosphatase LPIN1 (LPIN1, Q14693)

Metabolites:
Coenzyme A; DG(i-21:0/i-24:0/0:0); Dihydroxyacetone phosphate; Glycerol 3-phosphate; Hydrogen Ion; Isododecanoyl-CoA; Isoheneicosanoyl-CoA; Isotetracosanoyl-CoA; LPA(i-21:0/0:0); NAD; NADH; PA(i-21:0/i-24:0); Phosphate; TG(i-21:0/i-24:0/i-12:0); Water

References:
PMID 18238778, PMID 21873652, PMID 16214399, PMID 8944226, PMID 24549054, PMID 7772607, PMID 14702039, PMID 17974005

Pathway: De Novo Triacylglycerol Biosynthesis TG(i-21:0/i-24:0/i-12:0) (SMP0041568, PW042472)